Pathway: Basal transcription factors - Pyrococcus furiosus COM1
KEGG pathway pfi03022
Organism: Pyrococcus furiosus COM1 (Prokaryotes > Archaea > Methanobacteriota > Pyrococcus)
The steps and any description are KEGG's general ones. This genome's genes are matched to them by orthology.
Class: Genetic Information Processing > Transcription

Genes:
tfb (PFC_06110): transcription initiation factor IIB [K03124]
PFC_02590: transcription initiation factor IIB chain b [K03124]
PFC_05690: transcription factor [K03120]
PFC_01570: transcription initiation factor E subunit alpha [K03136]
PFC_03885: DNA repair helicase rad3 [K10844; EC 5.6.2.3]
